Sphingoglycolipid metabolism in Saccharomyces cerevisiae S288C (part 2 of 2)
Subsystem of The Consensus Genome-Scale Metabolic Model of Yeast (hongzhonglu/digital_cell_course), a genome-scale metabolic model of Saccharomyces cerevisiae S288C. It holds 170 reactions and 6 genes.

reaction | equation | compartment | EC | gene rule | PMID
IPC synthase (PI (1-16:0, 2-16:1) ceramide-2 (C26)) | ceramide-2 (C26) [Golgi] + 1-phosphatidyl-1D-myo-inositol (1-16:0, 2-16:1) [Golgi membrane] -> inositol-P-ceramide B (C26) [Golgi] + diglyceride (1-16:0, 2-16:1) [Golgi membrane] | several | 2.-.-.- | KEI1 and AUR1 | 18296751, 9092515
MIPC synthase | GDP-alpha-D-mannose + inositol-P-ceramide B (C26) -> GDP + H+ + mannosylinositol phosphorylceramide B (C26) | Golgi | 2.-.-.-, 2.4.-.- | (CSG2 and CSH1) or (CSG2 and SUR1) | 12954640, 18296751
inositolphosphotransferase (PI (1-16:0, 2-16:1) MIPC-B (C26)) | mannosylinositol phosphorylceramide B (C26) [Golgi] + 1-phosphatidyl-1D-myo-inositol (1-16:0, 2-16:1) [Golgi membrane] -> inositol phosphomannosylinositol phosphoceramide B (C26) [Golgi] + diglyceride (1-16:0, 2-16:1) [Golgi membrane] | several | 2.-.-.- | IPT1 | 18296751, 9368028
inositolphosphotransferase (PI (1-16:1, 2-16:1) MIPC-B (C26)) | mannosylinositol phosphorylceramide B (C26) [Golgi] + 1-phosphatidyl-1D-myo-inositol (1-16:1, 2-16:1) [Golgi membrane] -> inositol phosphomannosylinositol phosphoceramide B (C26) [Golgi] + diglyceride (1-16:1, 2-16:1) [Golgi membrane] | several | 2.-.-.- | IPT1 | 18296751, 9368028
inositolphosphotransferase (PI (1-18:0, 2-16:1) MIPC-B (C26)) | mannosylinositol phosphorylceramide B (C26) [Golgi] + 1-phosphatidyl-1D-myo-inositol (1-18:0, 2-16:1) [Golgi membrane] -> inositol phosphomannosylinositol phosphoceramide B (C26) [Golgi] + diglyceride (1-18:0, 2-16:1) [Golgi membrane] | several | 2.-.-.- | IPT1 | 18296751, 9368028
inositolphosphotransferase (PI (1-18:1, 2-16:1) MIPC-B (C26)) | mannosylinositol phosphorylceramide B (C26) [Golgi] + 1-phosphatidyl-1D-myo-inositol (1-18:1, 2-16:1) [Golgi membrane] -> inositol phosphomannosylinositol phosphoceramide B (C26) [Golgi] + diglyceride (1-18:1, 2-16:1) [Golgi membrane] | several | 2.-.-.- | IPT1 | 18296751, 9368028
inositolphosphotransferase (PI (1-16:0, 2-18:1) MIPC-B (C26)) | mannosylinositol phosphorylceramide B (C26) [Golgi] + 1-phosphatidyl-1D-myo-inositol (1-16:0, 2-18:1) [Golgi membrane] -> inositol phosphomannosylinositol phosphoceramide B (C26) [Golgi] + diglyceride (1-16:0, 2-18:1) [Golgi membrane] | several | 2.-.-.- | IPT1 | 18296751, 9368028
inositolphosphotransferase (PI (1-16:1, 2-18:1) MIPC-B (C26)) | mannosylinositol phosphorylceramide B (C26) [Golgi] + 1-phosphatidyl-1D-myo-inositol (1-16:1, 2-18:1) [Golgi membrane] -> inositol phosphomannosylinositol phosphoceramide B (C26) [Golgi] + diglyceride (1-16:1, 2-18:1) [Golgi membrane] | several | 2.-.-.- | IPT1 | 18296751, 9368028
inositolphosphotransferase (PI (1-18:0, 2-18:1) MIPC-B (C26)) | mannosylinositol phosphorylceramide B (C26) [Golgi] + 1-phosphatidyl-1D-myo-inositol (1-18:0, 2-18:1) [Golgi membrane] -> inositol phosphomannosylinositol phosphoceramide B (C26) [Golgi] + diglyceride (1-18:0, 2-18:1) [Golgi membrane] | several | 2.-.-.- | IPT1 | 18296751, 9368028
inositolphosphotransferase (PI (1-18:1, 2-18:1) MIPC-B (C26)) | mannosylinositol phosphorylceramide B (C26) [Golgi] + 1-phosphatidyl-1D-myo-inositol (1-18:1, 2-18:1) [Golgi membrane] -> inositol phosphomannosylinositol phosphoceramide B (C26) [Golgi] + diglyceride (1-18:1, 2-18:1) [Golgi membrane] | several | 2.-.-.- | IPT1 | 18296751, 9368028
IPC synthase (PI (1-16:1, 2-16:1) ceramide-2 (C26)) | ceramide-2 (C26) [Golgi] + 1-phosphatidyl-1D-myo-inositol (1-16:1, 2-16:1) [Golgi membrane] -> inositol-P-ceramide B (C26) [Golgi] + diglyceride (1-16:1, 2-16:1) [Golgi membrane] | several | 2.-.-.- | KEI1 and AUR1 | 18296751, 9092515
IPC synthase (PI (1-18:0, 2-16:1) ceramide-2 (C26)) | ceramide-2 (C26) [Golgi] + 1-phosphatidyl-1D-myo-inositol (1-18:0, 2-16:1) [Golgi membrane] -> inositol-P-ceramide B (C26) [Golgi] + diglyceride (1-18:0, 2-16:1) [Golgi membrane] | several | 2.-.-.- | KEI1 and AUR1 | 18296751, 9092515
IPC synthase (PI (1-18:1, 2-16:1) ceramide-2 (C26)) | ceramide-2 (C26) [Golgi] + 1-phosphatidyl-1D-myo-inositol (1-18:1, 2-16:1) [Golgi membrane] -> inositol-P-ceramide B (C26) [Golgi] + diglyceride (1-18:1, 2-16:1) [Golgi membrane] | several | 2.-.-.- | KEI1 and AUR1 | 18296751, 9092515
IPC synthase (PI (1-16:0, 2-18:1) ceramide-2 (C26)) | ceramide-2 (C26) [Golgi] + 1-phosphatidyl-1D-myo-inositol (1-16:0, 2-18:1) [Golgi membrane] -> inositol-P-ceramide B (C26) [Golgi] + diglyceride (1-16:0, 2-18:1) [Golgi membrane] | several | 2.-.-.- | KEI1 and AUR1 | 18296751, 9092515
IPC synthase (PI (1-16:1, 2-18:1) ceramide-2 (C26)) | ceramide-2 (C26) [Golgi] + 1-phosphatidyl-1D-myo-inositol (1-16:1, 2-18:1) [Golgi membrane] -> inositol-P-ceramide B (C26) [Golgi] + diglyceride (1-16:1, 2-18:1) [Golgi membrane] | several | 2.-.-.- | KEI1 and AUR1 | 18296751, 9092515
IPC synthase (PI (1-18:0, 2-18:1) ceramide-2 (C26)) | ceramide-2 (C26) [Golgi] + 1-phosphatidyl-1D-myo-inositol (1-18:0, 2-18:1) [Golgi membrane] -> inositol-P-ceramide B (C26) [Golgi] + diglyceride (1-18:0, 2-18:1) [Golgi membrane] | several | 2.-.-.- | KEI1 and AUR1 | 18296751, 9092515
IPC synthase (PI (1-18:1, 2-18:1) ceramide-2 (C26)) | ceramide-2 (C26) [Golgi] + 1-phosphatidyl-1D-myo-inositol (1-18:1, 2-18:1) [Golgi membrane] -> inositol-P-ceramide B (C26) [Golgi] + diglyceride (1-18:1, 2-18:1) [Golgi membrane] | several | 2.-.-.- | KEI1 and AUR1 | 18296751, 9092515
IPC synthase (PI (1-16:0, 2-16:1) ceramide-3 (C24)) | ceramide-3 (C24) [Golgi] + 1-phosphatidyl-1D-myo-inositol (1-16:0, 2-16:1) [Golgi membrane] -> inositol-P-ceramide C (C24) [Golgi] + diglyceride (1-16:0, 2-16:1) [Golgi membrane] | several | 2.-.-.- | KEI1 and AUR1 | 18296751, 9092515
MIPC synthase | GDP-alpha-D-mannose + inositol-P-ceramide C (C24) -> GDP + H+ + mannosylinositol phosphorylceramide C (C24) | Golgi | 2.-.-.-, 2.4.-.- | (CSG2 and CSH1) or (CSG2 and SUR1) | 12954640, 18296751
inositolphosphotransferase (PI (1-16:0, 2-16:1) MIPC-C (C24)) | mannosylinositol phosphorylceramide C (C24) [Golgi] + 1-phosphatidyl-1D-myo-inositol (1-16:0, 2-16:1) [Golgi membrane] -> inositol phosphomannosylinositol phosphoceramide C (C24) [Golgi] + diglyceride (1-16:0, 2-16:1) [Golgi membrane] | several | 2.-.-.- | IPT1 | 18296751, 9368028
inositolphosphotransferase (PI (1-16:1, 2-16:1) MIPC-C (C24)) | mannosylinositol phosphorylceramide C (C24) [Golgi] + 1-phosphatidyl-1D-myo-inositol (1-16:1, 2-16:1) [Golgi membrane] -> inositol phosphomannosylinositol phosphoceramide C (C24) [Golgi] + diglyceride (1-16:1, 2-16:1) [Golgi membrane] | several | 2.-.-.- | IPT1 | 18296751, 9368028
inositolphosphotransferase (PI (1-18:0, 2-16:1) MIPC-C (C24)) | mannosylinositol phosphorylceramide C (C24) [Golgi] + 1-phosphatidyl-1D-myo-inositol (1-18:0, 2-16:1) [Golgi membrane] -> inositol phosphomannosylinositol phosphoceramide C (C24) [Golgi] + diglyceride (1-18:0, 2-16:1) [Golgi membrane] | several | 2.-.-.- | IPT1 | 18296751, 9368028
inositolphosphotransferase (PI (1-18:1, 2-16:1) MIPC-C (C24)) | mannosylinositol phosphorylceramide C (C24) [Golgi] + 1-phosphatidyl-1D-myo-inositol (1-18:1, 2-16:1) [Golgi membrane] -> inositol phosphomannosylinositol phosphoceramide C (C24) [Golgi] + diglyceride (1-18:1, 2-16:1) [Golgi membrane] | several | 2.-.-.- | IPT1 | 18296751, 9368028
inositolphosphotransferase (PI (1-16:0, 2-18:1) MIPC-C (C24)) | mannosylinositol phosphorylceramide C (C24) [Golgi] + 1-phosphatidyl-1D-myo-inositol (1-16:0, 2-18:1) [Golgi membrane] -> inositol phosphomannosylinositol phosphoceramide C (C24) [Golgi] + diglyceride (1-16:0, 2-18:1) [Golgi membrane] | several | 2.-.-.- | IPT1 | 18296751, 9368028
inositolphosphotransferase (PI (1-16:1, 2-18:1) MIPC-C (C24)) | mannosylinositol phosphorylceramide C (C24) [Golgi] + 1-phosphatidyl-1D-myo-inositol (1-16:1, 2-18:1) [Golgi membrane] -> inositol phosphomannosylinositol phosphoceramide C (C24) [Golgi] + diglyceride (1-16:1, 2-18:1) [Golgi membrane] | several | 2.-.-.- | IPT1 | 18296751, 9368028
inositolphosphotransferase (PI (1-18:0, 2-18:1) MIPC-C (C24)) | mannosylinositol phosphorylceramide C (C24) [Golgi] + 1-phosphatidyl-1D-myo-inositol (1-18:0, 2-18:1) [Golgi membrane] -> inositol phosphomannosylinositol phosphoceramide C (C24) [Golgi] + diglyceride (1-18:0, 2-18:1) [Golgi membrane] | several | 2.-.-.- | IPT1 | 18296751, 9368028
inositolphosphotransferase (PI (1-18:1, 2-18:1) MIPC-C (C24)) | mannosylinositol phosphorylceramide C (C24) [Golgi] + 1-phosphatidyl-1D-myo-inositol (1-18:1, 2-18:1) [Golgi membrane] -> inositol phosphomannosylinositol phosphoceramide C (C24) [Golgi] + diglyceride (1-18:1, 2-18:1) [Golgi membrane] | several | 2.-.-.- | IPT1 | 18296751, 9368028
IPC synthase (PI (1-16:1, 2-16:1) ceramide-3 (C24)) | ceramide-3 (C24) [Golgi] + 1-phosphatidyl-1D-myo-inositol (1-16:1, 2-16:1) [Golgi membrane] -> inositol-P-ceramide C (C24) [Golgi] + diglyceride (1-16:1, 2-16:1) [Golgi membrane] | several | 2.-.-.- | KEI1 and AUR1 | 18296751, 9092515
IPC synthase (PI (1-18:0, 2-16:1) ceramide-3 (C24)) | ceramide-3 (C24) [Golgi] + 1-phosphatidyl-1D-myo-inositol (1-18:0, 2-16:1) [Golgi membrane] -> inositol-P-ceramide C (C24) [Golgi] + diglyceride (1-18:0, 2-16:1) [Golgi membrane] | several | 2.-.-.- | KEI1 and AUR1 | 18296751, 9092515
IPC synthase (PI (1-18:1, 2-16:1) ceramide-3 (C24)) | ceramide-3 (C24) [Golgi] + 1-phosphatidyl-1D-myo-inositol (1-18:1, 2-16:1) [Golgi membrane] -> inositol-P-ceramide C (C24) [Golgi] + diglyceride (1-18:1, 2-16:1) [Golgi membrane] | several | 2.-.-.- | KEI1 and AUR1 | 18296751, 9092515
IPC synthase (PI (1-16:0, 2-18:1) ceramide-3 (C24)) | ceramide-3 (C24) [Golgi] + 1-phosphatidyl-1D-myo-inositol (1-16:0, 2-18:1) [Golgi membrane] -> inositol-P-ceramide C (C24) [Golgi] + diglyceride (1-16:0, 2-18:1) [Golgi membrane] | several | 2.-.-.- | KEI1 and AUR1 | 18296751, 9092515
IPC synthase (PI (1-16:1, 2-18:1) ceramide-3 (C24)) | ceramide-3 (C24) [Golgi] + 1-phosphatidyl-1D-myo-inositol (1-16:1, 2-18:1) [Golgi membrane] -> inositol-P-ceramide C (C24) [Golgi] + diglyceride (1-16:1, 2-18:1) [Golgi membrane] | several | 2.-.-.- | KEI1 and AUR1 | 18296751, 9092515
IPC synthase (PI (1-18:0, 2-18:1) ceramide-3 (C24)) | ceramide-3 (C24) [Golgi] + 1-phosphatidyl-1D-myo-inositol (1-18:0, 2-18:1) [Golgi membrane] -> inositol-P-ceramide C (C24) [Golgi] + diglyceride (1-18:0, 2-18:1) [Golgi membrane] | several | 2.-.-.- | KEI1 and AUR1 | 18296751, 9092515
IPC synthase (PI (1-18:1, 2-18:1) ceramide-3 (C24)) | ceramide-3 (C24) [Golgi] + 1-phosphatidyl-1D-myo-inositol (1-18:1, 2-18:1) [Golgi membrane] -> inositol-P-ceramide C (C24) [Golgi] + diglyceride (1-18:1, 2-18:1) [Golgi membrane] | several | 2.-.-.- | KEI1 and AUR1 | 18296751, 9092515
IPC synthase (PI (1-16:0, 2-16:1) ceramide-3 (C26)) | ceramide-3 (C26) [Golgi] + 1-phosphatidyl-1D-myo-inositol (1-16:0, 2-16:1) [Golgi membrane] -> inositol-P-ceramide C (C26) [Golgi] + diglyceride (1-16:0, 2-16:1) [Golgi membrane] | several | 2.-.-.- | KEI1 and AUR1 | 18296751, 9092515
MIPC synthase | GDP-alpha-D-mannose + inositol-P-ceramide C (C26) -> GDP + H+ + mannosylinositol phosphorylceramide C (C26) | Golgi | 2.-.-.-, 2.4.-.- | (CSG2 and CSH1) or (CSG2 and SUR1) | 12954640, 18296751
inositolphosphotransferase (PI (1-16:0, 2-16:1) MIPC-C (C26)) | mannosylinositol phosphorylceramide C (C26) [Golgi] + 1-phosphatidyl-1D-myo-inositol (1-16:0, 2-16:1) [Golgi membrane] -> inositol phosphomannosylinositol phosphoceramide C (C26) [Golgi] + diglyceride (1-16:0, 2-16:1) [Golgi membrane] | several | 2.-.-.- | IPT1 | 18296751, 9368028
inositolphosphotransferase (PI (1-16:1, 2-16:1) MIPC-C (C26)) | mannosylinositol phosphorylceramide C (C26) [Golgi] + 1-phosphatidyl-1D-myo-inositol (1-16:1, 2-16:1) [Golgi membrane] -> inositol phosphomannosylinositol phosphoceramide C (C26) [Golgi] + diglyceride (1-16:1, 2-16:1) [Golgi membrane] | several | 2.-.-.- | IPT1 | 18296751, 9368028
inositolphosphotransferase (PI (1-18:0, 2-16:1) MIPC-C (C26)) | mannosylinositol phosphorylceramide C (C26) [Golgi] + 1-phosphatidyl-1D-myo-inositol (1-18:0, 2-16:1) [Golgi membrane] -> inositol phosphomannosylinositol phosphoceramide C (C26) [Golgi] + diglyceride (1-18:0, 2-16:1) [Golgi membrane] | several | 2.-.-.- | IPT1 | 18296751, 9368028
inositolphosphotransferase (PI (1-18:1, 2-16:1) MIPC-C (C26)) | mannosylinositol phosphorylceramide C (C26) [Golgi] + 1-phosphatidyl-1D-myo-inositol (1-18:1, 2-16:1) [Golgi membrane] -> inositol phosphomannosylinositol phosphoceramide C (C26) [Golgi] + diglyceride (1-18:1, 2-16:1) [Golgi membrane] | several | 2.-.-.- | IPT1 | 18296751, 9368028
inositolphosphotransferase (PI (1-16:0, 2-18:1) MIPC-C (C26)) | mannosylinositol phosphorylceramide C (C26) [Golgi] + 1-phosphatidyl-1D-myo-inositol (1-16:0, 2-18:1) [Golgi membrane] -> inositol phosphomannosylinositol phosphoceramide C (C26) [Golgi] + diglyceride (1-16:0, 2-18:1) [Golgi membrane] | several | 2.-.-.- | IPT1 | 18296751, 9368028
inositolphosphotransferase (PI (1-16:1, 2-18:1) MIPC-C (C26)) | mannosylinositol phosphorylceramide C (C26) [Golgi] + 1-phosphatidyl-1D-myo-inositol (1-16:1, 2-18:1) [Golgi membrane] -> inositol phosphomannosylinositol phosphoceramide C (C26) [Golgi] + diglyceride (1-16:1, 2-18:1) [Golgi membrane] | several | 2.-.-.- | IPT1 | 18296751, 9368028
inositolphosphotransferase (PI (1-18:0, 2-18:1) MIPC-C (C26)) | mannosylinositol phosphorylceramide C (C26) [Golgi] + 1-phosphatidyl-1D-myo-inositol (1-18:0, 2-18:1) [Golgi membrane] -> inositol phosphomannosylinositol phosphoceramide C (C26) [Golgi] + diglyceride (1-18:0, 2-18:1) [Golgi membrane] | several | 2.-.-.- | IPT1 | 18296751, 9368028
inositolphosphotransferase (PI (1-18:1, 2-18:1) MIPC-C (C26)) | mannosylinositol phosphorylceramide C (C26) [Golgi] + 1-phosphatidyl-1D-myo-inositol (1-18:1, 2-18:1) [Golgi membrane] -> inositol phosphomannosylinositol phosphoceramide C (C26) [Golgi] + diglyceride (1-18:1, 2-18:1) [Golgi membrane] | several | 2.-.-.- | IPT1 | 18296751, 9368028
IPC synthase (PI (1-16:1, 2-16:1) ceramide-3 (C26)) | ceramide-3 (C26) [Golgi] + 1-phosphatidyl-1D-myo-inositol (1-16:1, 2-16:1) [Golgi membrane] -> inositol-P-ceramide C (C26) [Golgi] + diglyceride (1-16:1, 2-16:1) [Golgi membrane] | several | 2.-.-.- | KEI1 and AUR1 | 18296751, 9092515
IPC synthase (PI (1-18:0, 2-16:1) ceramide-3 (C26)) | ceramide-3 (C26) [Golgi] + 1-phosphatidyl-1D-myo-inositol (1-18:0, 2-16:1) [Golgi membrane] -> inositol-P-ceramide C (C26) [Golgi] + diglyceride (1-18:0, 2-16:1) [Golgi membrane] | several | 2.-.-.- | KEI1 and AUR1 | 18296751, 9092515
IPC synthase (PI (1-18:1, 2-16:1) ceramide-3 (C26)) | ceramide-3 (C26) [Golgi] + 1-phosphatidyl-1D-myo-inositol (1-18:1, 2-16:1) [Golgi membrane] -> inositol-P-ceramide C (C26) [Golgi] + diglyceride (1-18:1, 2-16:1) [Golgi membrane] | several | 2.-.-.- | KEI1 and AUR1 | 18296751, 9092515
IPC synthase (PI (1-16:0, 2-18:1) ceramide-3 (C26)) | ceramide-3 (C26) [Golgi] + 1-phosphatidyl-1D-myo-inositol (1-16:0, 2-18:1) [Golgi membrane] -> inositol-P-ceramide C (C26) [Golgi] + diglyceride (1-16:0, 2-18:1) [Golgi membrane] | several | 2.-.-.- | KEI1 and AUR1 | 18296751, 9092515
IPC synthase (PI (1-16:1, 2-18:1) ceramide-3 (C26)) | ceramide-3 (C26) [Golgi] + 1-phosphatidyl-1D-myo-inositol (1-16:1, 2-18:1) [Golgi membrane] -> inositol-P-ceramide C (C26) [Golgi] + diglyceride (1-16:1, 2-18:1) [Golgi membrane] | several | 2.-.-.- | KEI1 and AUR1 | 18296751, 9092515
IPC synthase (PI (1-18:0, 2-18:1) ceramide-3 (C26)) | ceramide-3 (C26) [Golgi] + 1-phosphatidyl-1D-myo-inositol (1-18:0, 2-18:1) [Golgi membrane] -> inositol-P-ceramide C (C26) [Golgi] + diglyceride (1-18:0, 2-18:1) [Golgi membrane] | several | 2.-.-.- | KEI1 and AUR1 | 18296751, 9092515
IPC synthase (PI (1-18:1, 2-18:1) ceramide-3 (C26)) | ceramide-3 (C26) [Golgi] + 1-phosphatidyl-1D-myo-inositol (1-18:1, 2-18:1) [Golgi membrane] -> inositol-P-ceramide C (C26) [Golgi] + diglyceride (1-18:1, 2-18:1) [Golgi membrane] | several | 2.-.-.- | KEI1 and AUR1 | 18296751, 9092515
IPC synthase (PI (1-16:0, 2-16:1) ceramide-4 (C24)) | ceramide-4 (C24) [Golgi] + 1-phosphatidyl-1D-myo-inositol (1-16:0, 2-16:1) [Golgi membrane] -> inositol-P-ceramide D (C24) [Golgi] + diglyceride (1-16:0, 2-16:1) [Golgi membrane] | several | 2.-.-.- | KEI1 and AUR1 | 18296751, 9092515
MIPC synthase | GDP-alpha-D-mannose + inositol-P-ceramide D (C24) -> GDP + H+ + mannosylinositol phosphorylceramide D (C24) | Golgi | 2.-.-.-, 2.4.-.- | (CSG2 and CSH1) or (CSG2 and SUR1) | 12954640, 18296751
inositolphosphotransferase (PI (1-16:0, 2-16:1) MIPC-D (C24)) | mannosylinositol phosphorylceramide D (C24) [Golgi] + 1-phosphatidyl-1D-myo-inositol (1-16:0, 2-16:1) [Golgi membrane] -> inositol phosphomannosylinositol phosphoceramide D (C24) [Golgi] + diglyceride (1-16:0, 2-16:1) [Golgi membrane] | several | 2.-.-.- | IPT1 | 18296751, 9368028
inositolphosphotransferase (PI (1-16:1, 2-16:1) MIPC-D (C24)) | mannosylinositol phosphorylceramide D (C24) [Golgi] + 1-phosphatidyl-1D-myo-inositol (1-16:1, 2-16:1) [Golgi membrane] -> inositol phosphomannosylinositol phosphoceramide D (C24) [Golgi] + diglyceride (1-16:1, 2-16:1) [Golgi membrane] | several | 2.-.-.- | IPT1 | 18296751, 9368028
inositolphosphotransferase (PI (1-18:0, 2-16:1) MIPC-D (C24)) | mannosylinositol phosphorylceramide D (C24) [Golgi] + 1-phosphatidyl-1D-myo-inositol (1-18:0, 2-16:1) [Golgi membrane] -> inositol phosphomannosylinositol phosphoceramide D (C24) [Golgi] + diglyceride (1-18:0, 2-16:1) [Golgi membrane] | several | 2.-.-.- | IPT1 | 18296751, 9368028
inositolphosphotransferase (PI (1-18:1, 2-16:1) MIPC-D (C24)) | mannosylinositol phosphorylceramide D (C24) [Golgi] + 1-phosphatidyl-1D-myo-inositol (1-18:1, 2-16:1) [Golgi membrane] -> inositol phosphomannosylinositol phosphoceramide D (C24) [Golgi] + diglyceride (1-18:1, 2-16:1) [Golgi membrane] | several | 2.-.-.- | IPT1 | 18296751, 9368028
inositolphosphotransferase (PI (1-16:0, 2-18:1) MIPC-D (C24)) | mannosylinositol phosphorylceramide D (C24) [Golgi] + 1-phosphatidyl-1D-myo-inositol (1-16:0, 2-18:1) [Golgi membrane] -> inositol phosphomannosylinositol phosphoceramide D (C24) [Golgi] + diglyceride (1-16:0, 2-18:1) [Golgi membrane] | several | 2.-.-.- | IPT1 | 18296751, 9368028
inositolphosphotransferase (PI (1-16:1, 2-18:1) MIPC-D (C24)) | mannosylinositol phosphorylceramide D (C24) [Golgi] + 1-phosphatidyl-1D-myo-inositol (1-16:1, 2-18:1) [Golgi membrane] -> inositol phosphomannosylinositol phosphoceramide D (C24) [Golgi] + diglyceride (1-16:1, 2-18:1) [Golgi membrane] | several | 2.-.-.- | IPT1 | 18296751, 9368028
inositolphosphotransferase (PI (1-18:0, 2-18:1) MIPC-D (C24)) | mannosylinositol phosphorylceramide D (C24) [Golgi] + 1-phosphatidyl-1D-myo-inositol (1-18:0, 2-18:1) [Golgi membrane] -> inositol phosphomannosylinositol phosphoceramide D (C24) [Golgi] + diglyceride (1-18:0, 2-18:1) [Golgi membrane] | several | 2.-.-.- | IPT1 | 18296751, 9368028
inositolphosphotransferase (PI (1-18:1, 2-18:1) MIPC-D (C24)) | mannosylinositol phosphorylceramide D (C24) [Golgi] + 1-phosphatidyl-1D-myo-inositol (1-18:1, 2-18:1) [Golgi membrane] -> inositol phosphomannosylinositol phosphoceramide D (C24) [Golgi] + diglyceride (1-18:1, 2-18:1) [Golgi membrane] | several | 2.-.-.- | IPT1 | 18296751, 9368028
IPC synthase (PI (1-16:1, 2-16:1) ceramide-4 (C24)) | ceramide-4 (C24) [Golgi] + 1-phosphatidyl-1D-myo-inositol (1-16:1, 2-16:1) [Golgi membrane] -> inositol-P-ceramide D (C24) [Golgi] + diglyceride (1-16:1, 2-16:1) [Golgi membrane] | several | 2.-.-.- | KEI1 and AUR1 | 18296751, 9092515
IPC synthase (PI (1-18:0, 2-16:1) ceramide-4 (C24)) | ceramide-4 (C24) [Golgi] + 1-phosphatidyl-1D-myo-inositol (1-18:0, 2-16:1) [Golgi membrane] -> inositol-P-ceramide D (C24) [Golgi] + diglyceride (1-18:0, 2-16:1) [Golgi membrane] | several | 2.-.-.- | KEI1 and AUR1 | 18296751, 9092515
IPC synthase (PI (1-18:1, 2-16:1) ceramide-4 (C24)) | ceramide-4 (C24) [Golgi] + 1-phosphatidyl-1D-myo-inositol (1-18:1, 2-16:1) [Golgi membrane] -> inositol-P-ceramide D (C24) [Golgi] + diglyceride (1-18:1, 2-16:1) [Golgi membrane] | several | 2.-.-.- | KEI1 and AUR1 | 18296751, 9092515
IPC synthase (PI (1-16:0, 2-18:1) ceramide-4 (C24)) | ceramide-4 (C24) [Golgi] + 1-phosphatidyl-1D-myo-inositol (1-16:0, 2-18:1) [Golgi membrane] -> inositol-P-ceramide D (C24) [Golgi] + diglyceride (1-16:0, 2-18:1) [Golgi membrane] | several | 2.-.-.- | KEI1 and AUR1 | 18296751, 9092515
IPC synthase (PI (1-16:1, 2-18:1) ceramide-4 (C24)) | ceramide-4 (C24) [Golgi] + 1-phosphatidyl-1D-myo-inositol (1-16:1, 2-18:1) [Golgi membrane] -> inositol-P-ceramide D (C24) [Golgi] + diglyceride (1-16:1, 2-18:1) [Golgi membrane] | several | 2.-.-.- | KEI1 and AUR1 | 18296751, 9092515
IPC synthase (PI (1-18:0, 2-18:1) ceramide-4 (C24)) | ceramide-4 (C24) [Golgi] + 1-phosphatidyl-1D-myo-inositol (1-18:0, 2-18:1) [Golgi membrane] -> inositol-P-ceramide D (C24) [Golgi] + diglyceride (1-18:0, 2-18:1) [Golgi membrane] | several | 2.-.-.- | KEI1 and AUR1 | 18296751, 9092515
IPC synthase (PI (1-18:1, 2-18:1) ceramide-4 (C24)) | ceramide-4 (C24) [Golgi] + 1-phosphatidyl-1D-myo-inositol (1-18:1, 2-18:1) [Golgi membrane] -> inositol-P-ceramide D (C24) [Golgi] + diglyceride (1-18:1, 2-18:1) [Golgi membrane] | several | 2.-.-.- | KEI1 and AUR1 | 18296751, 9092515
IPC synthase (PI (1-16:0, 2-16:1) ceramide-4 (C26)) | ceramide-4 (C26) [Golgi] + 1-phosphatidyl-1D-myo-inositol (1-16:0, 2-16:1) [Golgi membrane] -> inositol-P-ceramide D (C26) [Golgi] + diglyceride (1-16:0, 2-16:1) [Golgi membrane] | several | 2.-.-.- | KEI1 and AUR1 | 18296751, 9092515
MIPC synthase | GDP-alpha-D-mannose + inositol-P-ceramide D (C26) -> GDP + H+ + mannosylinositol phosphorylceramide D (C26) | Golgi | 2.-.-.-, 2.4.-.- | (CSG2 and CSH1) or (CSG2 and SUR1) | 12954640, 18296751
inositolphosphotransferase (PI (1-16:0, 2-16:1) MIPC-D (C26)) | mannosylinositol phosphorylceramide D (C26) [Golgi] + 1-phosphatidyl-1D-myo-inositol (1-16:0, 2-16:1) [Golgi membrane] -> inositol phosphomannosylinositol phosphoceramide D (C26) [Golgi] + diglyceride (1-16:0, 2-16:1) [Golgi membrane] | several | 2.-.-.- | IPT1 | 18296751, 9368028
inositolphosphotransferase (PI (1-16:1, 2-16:1) MIPC-D (C26)) | mannosylinositol phosphorylceramide D (C26) [Golgi] + 1-phosphatidyl-1D-myo-inositol (1-16:1, 2-16:1) [Golgi membrane] -> inositol phosphomannosylinositol phosphoceramide D (C26) [Golgi] + diglyceride (1-16:1, 2-16:1) [Golgi membrane] | several | 2.-.-.- | IPT1 | 18296751, 9368028
inositolphosphotransferase (PI (1-18:0, 2-16:1) MIPC-D (C26)) | mannosylinositol phosphorylceramide D (C26) [Golgi] + 1-phosphatidyl-1D-myo-inositol (1-18:0, 2-16:1) [Golgi membrane] -> inositol phosphomannosylinositol phosphoceramide D (C26) [Golgi] + diglyceride (1-18:0, 2-16:1) [Golgi membrane] | several | 2.-.-.- | IPT1 | 18296751, 9368028
inositolphosphotransferase (PI (1-18:1, 2-16:1) MIPC-D (C26)) | mannosylinositol phosphorylceramide D (C26) [Golgi] + 1-phosphatidyl-1D-myo-inositol (1-18:1, 2-16:1) [Golgi membrane] -> inositol phosphomannosylinositol phosphoceramide D (C26) [Golgi] + diglyceride (1-18:1, 2-16:1) [Golgi membrane] | several | 2.-.-.- | IPT1 | 18296751, 9368028
inositolphosphotransferase (PI (1-16:0, 2-18:1) MIPC-D (C26)) | mannosylinositol phosphorylceramide D (C26) [Golgi] + 1-phosphatidyl-1D-myo-inositol (1-16:0, 2-18:1) [Golgi membrane] -> inositol phosphomannosylinositol phosphoceramide D (C26) [Golgi] + diglyceride (1-16:0, 2-18:1) [Golgi membrane] | several | 2.-.-.- | IPT1 | 18296751, 9368028
inositolphosphotransferase (PI (1-16:1, 2-18:1) MIPC-D (C26)) | mannosylinositol phosphorylceramide D (C26) [Golgi] + 1-phosphatidyl-1D-myo-inositol (1-16:1, 2-18:1) [Golgi membrane] -> inositol phosphomannosylinositol phosphoceramide D (C26) [Golgi] + diglyceride (1-16:1, 2-18:1) [Golgi membrane] | several | 2.-.-.- | IPT1 | 18296751, 9368028
inositolphosphotransferase (PI (1-18:0, 2-18:1) MIPC-D (C26)) | mannosylinositol phosphorylceramide D (C26) [Golgi] + 1-phosphatidyl-1D-myo-inositol (1-18:0, 2-18:1) [Golgi membrane] -> inositol phosphomannosylinositol phosphoceramide D (C26) [Golgi] + diglyceride (1-18:0, 2-18:1) [Golgi membrane] | several | 2.-.-.- | IPT1 | 18296751, 9368028
inositolphosphotransferase (PI (1-18:1, 2-18:1) MIPC-D (C26)) | mannosylinositol phosphorylceramide D (C26) [Golgi] + 1-phosphatidyl-1D-myo-inositol (1-18:1, 2-18:1) [Golgi membrane] -> inositol phosphomannosylinositol phosphoceramide D (C26) [Golgi] + diglyceride (1-18:1, 2-18:1) [Golgi membrane] | several | 2.-.-.- | IPT1 | 18296751, 9368028
IPC synthase (PI (1-16:1, 2-16:1) ceramide-4 (C26)) | ceramide-4 (C26) [Golgi] + 1-phosphatidyl-1D-myo-inositol (1-16:1, 2-16:1) [Golgi membrane] -> inositol-P-ceramide D (C26) [Golgi] + diglyceride (1-16:1, 2-16:1) [Golgi membrane] | several | 2.-.-.- | KEI1 and AUR1 | 18296751, 9092515
IPC synthase (PI (1-18:0, 2-16:1) ceramide-4 (C26)) | ceramide-4 (C26) [Golgi] + 1-phosphatidyl-1D-myo-inositol (1-18:0, 2-16:1) [Golgi membrane] -> inositol-P-ceramide D (C26) [Golgi] + diglyceride (1-18:0, 2-16:1) [Golgi membrane] | several | 2.-.-.- | KEI1 and AUR1 | 18296751, 9092515
IPC synthase (PI (1-18:1, 2-16:1) ceramide-4 (C26)) | ceramide-4 (C26) [Golgi] + 1-phosphatidyl-1D-myo-inositol (1-18:1, 2-16:1) [Golgi membrane] -> inositol-P-ceramide D (C26) [Golgi] + diglyceride (1-18:1, 2-16:1) [Golgi membrane] | several | 2.-.-.- | KEI1 and AUR1 | 18296751, 9092515
IPC synthase (PI (1-16:0, 2-18:1) ceramide-4 (C26)) | ceramide-4 (C26) [Golgi] + 1-phosphatidyl-1D-myo-inositol (1-16:0, 2-18:1) [Golgi membrane] -> inositol-P-ceramide D (C26) [Golgi] + diglyceride (1-16:0, 2-18:1) [Golgi membrane] | several | 2.-.-.- | KEI1 and AUR1 | 18296751, 9092515
IPC synthase (PI (1-16:1, 2-18:1) ceramide-4 (C26)) | ceramide-4 (C26) [Golgi] + 1-phosphatidyl-1D-myo-inositol (1-16:1, 2-18:1) [Golgi membrane] -> inositol-P-ceramide D (C26) [Golgi] + diglyceride (1-16:1, 2-18:1) [Golgi membrane] | several | 2.-.-.- | KEI1 and AUR1 | 18296751, 9092515
IPC synthase (PI (1-18:0, 2-18:1) ceramide-4 (C26)) | ceramide-4 (C26) [Golgi] + 1-phosphatidyl-1D-myo-inositol (1-18:0, 2-18:1) [Golgi membrane] -> inositol-P-ceramide D (C26) [Golgi] + diglyceride (1-18:0, 2-18:1) [Golgi membrane] | several | 2.-.-.- | KEI1 and AUR1 | 18296751, 9092515
IPC synthase (PI (1-18:1, 2-18:1) ceramide-4 (C26)) | ceramide-4 (C26) [Golgi] + 1-phosphatidyl-1D-myo-inositol (1-18:1, 2-18:1) [Golgi membrane] -> inositol-P-ceramide D (C26) [Golgi] + diglyceride (1-18:1, 2-18:1) [Golgi membrane] | several | 2.-.-.- | KEI1 and AUR1 | 18296751, 9092515